Pathway: Nitrogen cycle - Cellulophaga omnivescoria
KEGG pathway comn01310
Organism: Cellulophaga omnivescoria (Prokaryotes > Bacteria > Bacteroidota > Cellulophaga)
Derived from the reference map by orthology, which does not show that the pathway is active here.
Only part of this genome's gene assignments is listed here.
Class: Pathway map

[Reactions]
- Nitrite => Ammonia. Ammonia + 3 NAD+ + 2 H2O <=> Nitrite + 3 NADH + 3 H+ (R00787, EC 1.7.1.15). Catalysed by nitrite reductase (NADH) large subunit: nirB (PBN93_03715); nitrite reductase (NADH) small subunit: nirD (PBN93_03720).
